Model Exported from COBRA Toolbox (emilpaulitz/PCM): Nucleotide metabolism
Organism: an organism or community that the file does not name
45 reactions and 13 genes.

reaction | equation | compartment | EC | gene rule | PMID
R01083: N6-(1,2-dicarboxyethyl)AMP AMP-lyase (fumarate-forming) | adenylo-succinate -> Adenosine 5-monophosphate + Fumarate | chloroplast | 4.3.2.2 | ATKyr_1_1G41430 or ATKyr_1_4G25870 | -
R00127: ATP:AMP phosphotransferase | Adenosine 5-triphosphate + Adenosine 5-monophosphate <-> 2 Adenosine 5-diphosphate | chloroplast | 2.7.4.3 | ATKyr_1_5G35640 | -
R00722: ATP:IDP phosphotransferase | Adenosine 5-triphosphate + H+, proton + IDP <-> Adenosine 5-diphosphate + ITP | chloroplast | 2.7.4.6 | ATKyr_1_5G61920 | -
R00158: ATP:UMP phosphotransferase | Adenosine 5-triphosphate + Uridine 5-phosphate <-> Adenosine 5-diphosphate + Uridine diphosphate | chloroplast | 2.7.4.14, 2.7.4.22 | At3g18680 | -
R02093: ATP:dTDP phosphotransferase | Adenosine 5-triphosphate + H+, proton + dTDP <-> Adenosine 5-diphosphate + dTTP | chloroplast | 2.7.4.6 | At4g11010 or At4g23900 or At5g63310 | -
R02326: ATP:dCDP phosphotransferase | Adenosine 5-triphosphate + H+, proton + dCDP <-> Adenosine 5-diphosphate + dCTP | chloroplast | 2.7.4.6 | At4g11010 or At4g23900 or At5g63310 | -
R02331: ATP:dUDP phosphotransferase | Adenosine 5-triphosphate + dUDP <-> Adenosine 5-diphosphate + dUTP | chloroplast | 2.7.4.6 | At4g11010 or At4g23900 or At5g63310 | -
R00332: ATP:GMP phosphotransferase | Adenosine 5-triphosphate + GMP <-> Adenosine 5-diphosphate + Guanosine diphosphate + 2 H+, proton | chloroplast | 2.7.4.8 | At3g06200 | -
R00512: ATP:CMP phosphotransferase | Adenosine 5-triphosphate + Cytidine 5-monophosphate <-> Adenosine 5-diphosphate + CDP | chloroplast | 2.7.4.14, 2.7.4.25 | - | -
R02017: 2'-deoxyadenosine 5'-diphosphate:oxidized-thioredoxin 2'-oxidoreductase | Adenosine 5-diphosphate + Thioredoxin -> H2O, water + dADP + Thioredoxin disulfide | chloroplast | 1.17.4.1 | - | -
R00087: ATP pyrophosphohydrolase | H2O, water + Adenosine 5-triphosphate -> Diphosphate, Pyrophosphate + Adenosine 5-monophosphate + H+, proton | chloroplast | 3.1.4.1, 3.6.1.8, 3.6.1.9 | - | -
R00190: AMP:diphosphate phospho-D-ribosyltransferase | Diphosphate, Pyrophosphate + Adenosine 5-monophosphate <-> 5-Phosphoribosyl 1-pyrophosphate + Adenine | chloroplast | 2.4.2.7 | At1g27450 | -
R00966: UMP:diphosphate phospho-alpha-D-ribosyltransferase | Diphosphate, Pyrophosphate + Uridine 5-phosphate <-> Uracil + 5-Phosphoribosyl 1-pyrophosphate | chloroplast | 2.4.2.9 | At3g53900 | -
R00183: adenosine 5'-monophosphate phosphohydrolase | H2O, water + Adenosine 5-monophosphate -> Orthophosphate + Adenosine | chloroplast | 3.1.3.5 | - | -
R00185: ATP:adenosine 5'-phosphotransferase | Adenosine 5-triphosphate + Adenosine -> Adenosine 5-diphosphate + Adenosine 5-monophosphate + H+, proton | chloroplast | 2.7.1.20 | - | -
R00181: AMP aminohydrolase | H2O, water + Adenosine 5-monophosphate + H+, proton -> Ammonia + Inosine 5-Monophosphate | chloroplast | 3.5.4.17, 3.5.4.6 | - | -
R01130: IMP:NAD+ oxidoreductase | H2O, water + Nicotinamide adenine dinucleotide + H+, proton + Inosine 5-Monophosphate <-> Nicotinamide adenine dinucleotide - reduced + Xanthosine 5'-phosphate | chloroplast | 1.1.1.205 | - | -
R01231: xanthosine-5'-phosphate:L-glutamine amido-ligase (AMP-forming) | H2O, water + Adenosine 5-triphosphate + Glutamine + Xanthosine 5'-phosphate -> Diphosphate, Pyrophosphate + Adenosine 5-monophosphate + Glutamate + 2 H+, proton + GMP | chloroplast | 6.3.5.2 | - | -
R01857: ATP:dGDP phosphotransferase | Adenosine 5-triphosphate + H+, proton + dGDP -> Adenosine 5-diphosphate + dGTP | chloroplast | 2.7.4.6 | At4g11010 or At4g23900 or At5g63310 | -
R02094: ATP:dTMP phosphotransferase | Adenosine 5-triphosphate + H+, proton + dTMP -> Adenosine 5-diphosphate + dTDP | chloroplast | 2.7.4.12, 2.7.4.9 | - | -
R02099: ATP:deoxyuridine 5'-phosphotransferase | Adenosine 5-triphosphate + H+, proton + Deoxyuridine -> Adenosine 5-diphosphate + dUMP | chloroplast | 2.7.1.145, 2.7.1.21 | - | -
R06613: 5,10-methylenetetrahydrofolate,NADPH:dUMP C-methyltransferase | Nicotinamide adenine dinucleotide phosphate - reduced + H+, proton + 5,10-Methylenetetrahydrofolate + dUMP -> Nicotinamide adenine dinucleotide phosphate + 5,6,7,8-Tetrahydrofolate + dTMP | chloroplast | 2.1.1.148 | - | -
R02019: 2'-deoxyguanosine 5'-diphosphate:oxidized-thioredoxin 2'-oxidoreductase | Guanosine diphosphate + 3 H+, proton + Thioredoxin -> H2O, water + dGDP + Thioredoxin disulfide | chloroplast | 1.17.4.1 | - | -
R00335: GTP phosphohydrolase | H2O, water + Guanosine triphosphate -> Orthophosphate + Guanosine diphosphate + H+, proton | chloroplast | 3.6.1.5, 3.6.5.1, 3.6.5.2, 3.6.5.3 | - | -
R02024: 2'-deoxycytidine diphosphate:oxidized-thioredoxin 2'-oxidoreductase | 3 H+, proton + CDP + Thioredoxin -> H2O, water + dCDP + Thioredoxin disulfide | chloroplast | 1.17.4.1 | - | -
R00511: cytidine-5'-monophosphate phosphohydrolase | H2O, water + Cytidine 5-monophosphate -> Orthophosphate + Cytidine | chloroplast | 3.1.3.5, 3.1.3.91 | - | -
R00513: ATP:cytidine 5'-phosphotransferase | Adenosine 5-triphosphate + Cytidine -> Adenosine 5-diphosphate + Cytidine 5-monophosphate + H+, proton | chloroplast | 2.7.1.213, 2.7.1.48 | At3g27190 or At5g40870 | -
R02100: dUTP nucleotidohydrolase | H2O, water + H+, proton + dUTP -> Diphosphate, Pyrophosphate + dUMP | chloroplast | 3.6.1.23 | - | -
R01878: cytidine aminohydrolase | H2O, water + H+, proton + Cytidine -> Ammonia + Uridine | chloroplast | 3.5.4.5 | - | -
R00964: ATP:uridine 5'-phosphotransferase | Adenosine 5-triphosphate + Uridine -> Adenosine 5-diphosphate + H+, proton + Uridine 5-phosphate | chloroplast | 2.7.1.213, 2.7.1.48 | At3g27190 or At5g40870 | -
R11635: UTP:formate 2'-oxidoreductase | Formate + Uridine triphosphate + H+, proton -> H2O, water + CO2, carbon dioxide + dUTP | chloroplast | 1.1.98.6 | - | -
R00963: uridine 5'-monophosphate phosphohydrolase | H2O, water + Uridine 5-phosphate -> Orthophosphate + Uridine | chloroplast | 3.1.3.5 | - | -
R00968: GTP:uridine 5'-phosphotransferase | Guanosine triphosphate + Uridine -> Guanosine diphosphate + H+, proton + Uridine 5-phosphate | chloroplast | 2.7.1.48 | At3g27190 or At5g40870 | -
R01228: ATP:guanosine 5'-phosphotransferase | Adenosine 5-triphosphate + H+, proton + Guanosine -> Adenosine 5-diphosphate + GMP | chloroplast | 2.7.1.73 | - | -
R01227: guanosine 5'-monophosphate phosphohydrolase | H2O, water + GMP -> Orthophosphate + 2 H+, proton + Guanosine | chloroplast | 3.1.3.5 | - | -
R02485: deoxycytidine aminohydrolase | H2O, water + H+, proton + Deoxycytidine -> Ammonia + Deoxyuridine | chloroplast | 3.5.4.5 | - | -
R01663: dCMP aminohydrolase | H2O, water + H+, proton + dCMP -> Ammonia + dUMP | chloroplast | 3.5.4.12 | - | -
R00330: ATP:GDP phosphotransferase | Adenosine 5-triphosphate + Guanosine diphosphate -> Adenosine 5-diphosphate + Guanosine triphosphate | chloroplast | 2.7.4.6 | ATKyr_1_5G61920 | -
R00517: GTP:cytidine 5'-phosphotransferase | Guanosine triphosphate + Cytidine -> Guanosine diphosphate + Cytidine 5-monophosphate + H+, proton | chloroplast | 2.7.1.48 | At3g27190 or At5g40870 | -
R02325: dCTP aminohydrolase | H2O, water + dCTP -> Ammonia + 3 H+, proton + dUTP | chloroplast | 3.5.4.13 | - | -
R01230: xanthosine-5'-phosphate:ammonia ligase (AMP-forming) | Adenosine 5-triphosphate + Ammonia + Xanthosine 5'-phosphate -> Diphosphate, Pyrophosphate + Adenosine 5-monophosphate + 2 H+, proton + GMP | chloroplast | 6.3.5.2 | - | -
R01137: ATP:dADP phosphotransferase | Adenosine 5-triphosphate + dADP -> Adenosine 5-diphosphate + dATP | chloroplast | 2.7.4.6 | ATKyr_1_5G61920 | -
R00570: ATP:CDP phosphotransferase | Adenosine 5-triphosphate + CDP -> Adenosine 5-diphosphate + Cytidine triphosphate | chloroplast | 2.7.4.6 | ATKyr_1_5G61920 | -
R00156: ATP:UDP phosphotransferase | Adenosine 5-triphosphate + Uridine diphosphate -> Adenosine 5-diphosphate + Uridine triphosphate | chloroplast | 2.7.4.6 | ATKyr_1_5G61920 | -
R02018: 2'-deoxyuridine 5'-diphosphate:oxidized-thioredoxin 2'-oxidoreductase | Uridine diphosphate + Thioredoxin -> H2O, water + dUDP + Thioredoxin disulfide | chloroplast | 1.17.4.1 | - | -

Genes: ATKyr_1_5G35640, ATKyr_1_5G61920, ATKyr_1_1G41430, ATKyr_1_4G25870, At3g18680, At1g27450, At3g27190, At5g40870, At4g11010, At4g23900, At5g63310, At3g06200, At3g53900